C_scindens_ATCC35704 (cumbof/muODE): adenosine deoxyribonucleotides de novo biosynthesis
Organism: an organism or community that the file does not name
17 reactions and 3 genes.

- ATP + 2'-Deoxy-5-hydroxymethylcytidine-5'-diphosphate <-> ADP + 2'-Deoxy-5-hydroxymethylcytidine-5'-triphosphate in the cytosol. ATP:2'-deoxy-5-hydroxymethylcytidine-5'-diphosphate phosphotransferase (EC 2.7.4.6), encoded by CP036170_1_497. KEGG R00139; MetaNetX MNXR106405.
- ATP + UDP <-> ADP + UTP in the cytosol. ATP:UDP phosphotransferase (EC 2.7.4.6), encoded by CP036170_1_497. KEGG R00156; MetaNetX MNXR101935.
- ATP + GDP <-> ADP + GTP in the cytosol. ATP:GDP phosphotransferase (EC 2.7.4.6), encoded by CP036170_1_497. KEGG R00330; MetaNetX MNXR96119.
- ATP + NDP <-> ADP + NTP in the cytosol. ATP:nucleoside-diphosphate phosphotransferase (EC 2.7.4.6), encoded by CP036170_1_497. KEGG R00331; MetaNetX MNXR106478.
- ATP + CDP <-> ADP + CTP in the cytosol. ATP:CDP phosphotransferase (EC 2.7.4.6), encoded by CP036170_1_497. KEGG R00570; MetaNetX MNXR101936.
- ATP + IDP <-> ADP + ITP in the cytosol. ATP:IDP phosphotransferase (EC 2.7.4.6), encoded by CP036170_1_497. KEGG R00722; MetaNetX MNXR101941.
- ATP + dTDP <-> ADP + TTP in the cytosol. ATP:dTDP phosphotransferase (EC 2.7.4.6), encoded by CP036170_1_497. KEGG R02093; MetaNetX MNXR101937.
- ATP + dIDP <-> ADP + dITP in the cytosol. ATP:dIDP phosphotransferase (EC 2.7.4.6), encoded by CP036170_1_497. KEGG R03530; MetaNetX MNXR101934.
- ATP + dADP <-> ADP + dATP in the cytosol. ATP:dADP phosphotransferase (EC 2.7.4.6), encoded by CP036170_1_497. KEGG R01137; MetaNetX MNXR101940.
- ATP + dGDP <-> ADP + dGTP in the cytosol. ATP:dGDP phosphotransferase (EC 2.7.4.6), encoded by CP036170_1_497. KEGG R01857; MetaNetX MNXR96118.
- ATP + dCDP <-> ADP + dCTP in the cytosol. ATP:dCDP phosphotransferase (EC 2.7.4.6), encoded by CP036170_1_497. KEGG R02326; MetaNetX MNXR101939.
- ATP + dUDP <-> ADP + dUTP in the cytosol. ATP:dUDP phosphotransferase (EC 2.7.4.6), encoded by CP036170_1_497. KEGG R02331; MetaNetX MNXR101938.
- ADP + trdrd -> H2O + dADP + trdox in the cytosol. 2'-Deoxyadenosine 5'-diphosphate:oxidized-thioredoxin 2'-oxidoreductase (EC 1.17.4.1), encoded by CP036170_1_2416 and CP036170_1_2417. KEGG R02017; MetaNetX MNXR104060.
- H2O + trdox + 2'-Deoxyribonucleoside diphosphate <-> trdrd + Ribonucleoside diphosphate in the cytosol. 2'-Deoxyribonucleoside diphosphate:oxidized-thioredoxin 2'-oxidoreductase (EC 1.17.4.1), encoded by CP036170_1_2416 and CP036170_1_2417. KEGG R04294; MetaNetX MNXR108790.
- GDP + trdrd -> H2O + dGDP + trdox in the cytosol. 2'-Deoxyguanosine 5'-diphosphate:oxidized-thioredoxin 2'-oxidoreductase (EC 1.17.4.1), encoded by CP036170_1_2416 and CP036170_1_2417. KEGG R02019; MetaNetX MNXR104062.
- UDP + trdrd -> H2O + dUDP + trdox in the cytosol. 2'-Deoxyuridine 5'-diphosphate:oxidized-thioredoxin 2'-oxidoreductase (EC 1.17.4.1), encoded by CP036170_1_2416 and CP036170_1_2417. KEGG R02018; MetaNetX MNXR104066.
- CDP + trdrd -> H2O + dCDP + trdox in the cytosol. 2'-Deoxycytidine diphosphate:oxidized-thioredoxin 2'-oxidoreductase (EC 1.17.4.1), encoded by CP036170_1_2416 and CP036170_1_2417. KEGG R02024; MetaNetX MNXR104064.